Pathway: Metabolic pathways - Humibacter sp. BT305 (part 5 of 7)
KEGG pathway hum01100
Organism: Humibacter sp. BT305 (Prokaryotes > Bacteria > Actinomycetota > Humibacter)
The steps and any description are KEGG's general ones. This genome's genes are matched to them by orthology.

Further reactions:
  Uracil <=> (Z)-3-Ureidoacrylate peracid. Uracil + Reduced FMN + Oxygen <=> (Z)-3-Ureidoacrylate peracid + FMN (R09936, EC 1.14.99.46). Catalysed by pyrimidine oxygenase: DVJ78_01010.
  (Z)-3-Ureidoacrylate peracid <=> (Z)-3-Peroxyaminoacrylate. (Z)-3-Ureidoacrylate peracid + H2O <=> (Z)-3-Peroxyaminoacrylate + Carbamate (R09947, EC 3.5.1.110). Catalysed by ureidoacrylate peracid hydrolase: DVJ78_08745.
  3-Aminopropanal <=> beta-Alanine. 3-Aminopropanal + NAD+ + H2O <=> beta-Alanine + NADH + H+ (R00904, EC 1.2.1.3). Catalysed by aldehyde dehydrogenase (NAD+): DVJ78_10730.
  L-Glutamate + L-Cysteine <=> gamma-L-Glutamyl-L-cysteine. ATP + L-Glutamate + L-Cysteine <=> ADP + Orthophosphate + gamma-L-Glutamyl-L-cysteine (R00894, EC 6.3.2.2). Catalysed by glutamate---cysteine ligase / carboxylate-amine ligase: DVJ78_14860, DVJ78_17385.
  Decaprenol phosphate + UDP-N-acetyl-D-glucosamine <=> GlcNAc-pyrophosphoryldecaprenol. UDP-N-acetyl-D-glucosamine + Decaprenol phosphate <=> UMP + GlcNAc-pyrophosphoryldecaprenol (R12075, EC 2.7.8.35). Catalysed by UDP-GlcNAc:undecaprenyl-phosphate/decaprenyl-phosphate GlcNAc-1-phosphate transferase: DVJ78_10560.
  GlcNAc-pyrophosphoryldecaprenol + dTDP-L-rhamnose <=> Rhamnosyl-N-acetyl-glucosaminyl-decaprenyl diphosphate. dTDP-L-rhamnose + GlcNAc-pyrophosphoryldecaprenol <=> dTDP + Rhamnosyl-N-acetyl-glucosaminyl-decaprenyl diphosphate (R12077, EC 2.4.1.289). Catalysed by N-acetylglucosaminyl-diphospho-decaprenol L-rhamnosyltransferase: DVJ78_07995, DVJ78_08005.
  1D-myo-Inositol 3-phosphate <=> myo-Inositol. 1D-myo-Inositol 3-phosphate + H2O <=> myo-Inositol + Orthophosphate (R01187, EC 3.1.3.25). Catalysed by myo-inositol-1(or 4)-monophosphatase: DVJ78_06505.
  N4-Acetylaminobutanal <=> 4-Acetamidobutanoate. N4-Acetylaminobutanal + NAD+ + H2O <=> 4-Acetamidobutanoate + NADH + H+ (R05050, EC 1.2.1.3). Catalysed by aldehyde dehydrogenase (NAD+): DVJ78_10730.
  2-Oxo-2,3-dihydrofuran-5-acetate <=> 3-Oxoadipate. 2-Oxo-2,3-dihydrofuran-5-acetate + H2O <=> 3-Oxoadipate (R02991, EC 3.1.1.24). Catalysed by 3-oxoadipate enol-lactonase: DVJ78_12605.
  1-Acyl-sn-glycerol 3-phosphate <=> Phosphatidate. Phosphatidate + CoA <=> 1-Acyl-sn-glycerol 3-phosphate + Acyl-CoA (R02241, EC 2.3.1.51). Catalysed by 1-acyl-sn-glycerol-3-phosphate acyltransferase: DVJ78_13010, DVJ78_13405, DVJ78_17370.
  2,5-Dioxopentanoate <=> 2-Oxoglutarate. 2,5-Dioxopentanoate + NADP+ + H2O <=> 2-Oxoglutarate + NADPH + H+ (R00264, EC 1.2.1.3). Catalysed by aldehyde dehydrogenase (NAD+): DVJ78_10730.
  dTDP-4-oxo-6-deoxy-D-glucose <=> dTDP-4-amino-4,6-dideoxy-D-galactose. dTDP-4-amino-4,6-dideoxy-D-galactose + 2-Oxoglutarate <=> dTDP-4-oxo-6-deoxy-D-glucose + L-Glutamate (R04438, EC 2.6.1.59). Catalysed by dTDP-4-amino-4,6-dideoxygalactose transaminase: DVJ78_07955.
  Phosphatidate <=> CDP-diacylglycerol. CTP + Phosphatidate <=> Diphosphate + CDP-diacylglycerol (R01799, EC 2.7.7.41). Catalysed by phosphatidate cytidylyltransferase: DVJ78_14750.
  L-Arogenate <=> L-Phenylalanine. L-Arogenate <=> L-Phenylalanine + H2O + CO2 (R00691, EC 4.2.1.51). Catalysed by prephenate dehydratase: DVJ78_00005.
  Hexadecanoic acid <=> Palmitoyl-CoA. ATP + Hexadecanoic acid + CoA <=> AMP + Palmitoyl-CoA + Diphosphate (R01280, EC 6.2.1.3). Catalysed by long-chain-fatty-acid---CoA ligase: DVJ78_13020, DVJ78_15065.
  D-Ribose 5-phosphate <=> 5-Phospho-alpha-D-ribose 1-diphosphate. ATP + D-Ribose 5-phosphate <=> AMP + 5-Phospho-alpha-D-ribose 1-diphosphate (R01049, EC 2.7.6.1). Catalysed by ribose-phosphate pyrophosphokinase: DVJ78_14905.
  D-Ribose 5-phosphate + D-Glyceraldehyde 3-phosphate + L-Glutamine <=> Pyridoxal phosphate. D-Ribose 5-phosphate + D-Glyceraldehyde 3-phosphate + L-Glutamine <=> Pyridoxal phosphate + L-Glutamate + 3 H2O + Orthophosphate (R10089, EC 4.3.3.6). Catalysed by pyridoxal 5'-phosphate synthase pdxS subunit: DVJ78_11350; pyridoxal 5'-phosphate synthase pdxT subunit: DVJ78_11355.
  2-Oxoadipate <=> Glutaryl-CoA. 2-Oxoadipate + CoA + NAD+ <=> Glutaryl-CoA + CO2 + NADH + H+ (R01933, EC 1.2.1.-). Catalysed by dihydrolipoyl dehydrogenase: lpdA.
  Malonyl-[acyl-carrier protein] + Hexadecanoyl-[acp] <=> 3-Oxostearoyl-[acp]. Hexadecanoyl-[acp] + Malonyl-[acyl-carrier protein] <=> 3-Oxostearoyl-[acp] + Acyl-carrier protein + CO2 (R07762, EC 2.3.1.179). Catalysed by 3-oxoacyl-[acyl-carrier-protein] synthase II: DVJ78_10970.
  Octanoic acid <=> [Lipoyl-carrier protein E2]-N6-octanoyl-L-lysine. ATP + Octanoic acid + Lipoyl-carrier protein E2 <=> [Lipoyl-carrier protein E2]-N6-octanoyl-L-lysine + AMP + Diphosphate (R12429, EC 6.3.1.20). Catalysed by lipoate---protein ligase: DVJ78_00905.
  Retinol <=> Retinal. Retinol + NAD+ <=> Retinal + NADH + H+ (R02124, EC 1.1.1.1). Catalysed by S-(hydroxymethyl)glutathione dehydrogenase / alcohol dehydrogenase: DVJ78_01900; alcohol dehydrogenase, propanol-preferring: DVJ78_12100, DVJ78_12200, DVJ78_12270.
  CoA <=> Acyl-carrier protein. CoA + Apo-[acyl-carrier protein] <=> Adenosine 3',5'-bisphosphate + Acyl-carrier protein (R01625, EC 2.7.8.7, 2.7.8.-). Catalysed by holo-[acyl-carrier protein] synthase: DVJ78_15985; 4'-phosphopantetheinyl transferase: DVJ78_03010.
  Acetoacetyl-CoA <=> Acetoacetate. Succinyl-CoA + Acetoacetate <=> Succinate + Acetoacetyl-CoA (R00410, EC 2.8.3.5). Catalysed by 3-oxoacid CoA-transferase subunit A: DVJ78_00065; 3-oxoacid CoA-transferase subunit B: DVJ78_00060.
  Acetoacetyl-CoA <=> (S)-3-Hydroxybutanoyl-CoA. (S)-3-Hydroxybutanoyl-CoA + NADP+ <=> Acetoacetyl-CoA + NADPH + H+ (R01976, EC 1.1.1.157). Catalysed by 3-hydroxybutyryl-CoA dehydrogenase: DVJ78_07380, DVJ78_18510.
  3-Oxopropanoate <=> beta-Alanine. beta-Alanine + 2-Oxoglutarate <=> 3-Oxopropanoate + L-Glutamate (R00908, EC 2.6.1.19, 2.6.1.55). Catalysed by 4-aminobutyrate aminotransferase / (S)-3-amino-2-methylpropionate transaminase / 5-aminovalerate transaminase: gabT, DVJ78_05955; taurine---2-oxoglutarate transaminase: DVJ78_09050.
  Propanoyl-CoA <=> Propanoyl phosphate. Propanoyl-CoA + Orthophosphate <=> Propanoyl phosphate + CoA (R00921, EC 2.3.1.8). Catalysed by phosphate acetyltransferase: DVJ78_06950.
  Propanoyl-CoA <=> 2-Methylacetoacetyl-CoA. Propanoyl-CoA + Acetyl-CoA <=> CoA + 2-Methylacetoacetyl-CoA (R00927, EC 2.3.1.16). Catalysed by acetyl-CoA acyltransferase: DVJ78_11255.
  Propanoyl-CoA <=> Enzyme N6-(S-propyldihydrolipoyl)lysine. Propanoyl-CoA + Enzyme N6-(dihydrolipoyl)lysine <=> CoA + Enzyme N6-(S-propyldihydrolipoyl)lysine (R10998, EC 2.3.1.168). Catalysed by 2-oxoisovalerate dehydrogenase E2 component (dihydrolipoyl transacylase): DVJ78_02795.
  2,5-Dichloro-4-oxohex-2-enedioate <=> 2,5-Dichloro-carboxymethylenebut-2-en-4-olide. 2,5-Dichloro-carboxymethylenebut-2-en-4-olide + H2O <=> 2,5-Dichloro-4-oxohex-2-enedioate (R06835, EC 3.1.1.45). Catalysed by carboxymethylenebutenolidase: DVJ78_02925.
  Fumarate <=> L-Aspartate. L-Aspartate <=> Fumarate + Ammonia (R00490, EC 4.3.1.1). Catalysed by aspartate ammonia-lyase: DVJ78_10735.
  L-Glutamate <=> L-Glutamine. L-Glutamine + H2O <=> L-Glutamate + Ammonia (R00256, EC 3.5.1.2, 6.3.5.5). Catalysed by carbamoyl-phosphate synthase large subunit: DVJ78_11510; carbamoyl-phosphate synthase small subunit: DVJ78_11505; phosphoribosylformylglycinamidine synthase subunit PurQ / glutaminase: DVJ78_05780.
  L-Glutamate <=> D-Glutamate (R00260, EC 5.1.1.3). Catalysed by glutamate racemase: DVJ78_10225.
  2-Oxoglutarate <=> L-Glutamate. 2 L-Glutamate + NADP+ <=> L-Glutamine + 2-Oxoglutarate + NADPH + H+ (R00114, EC 1.4.1.13). Catalysed by glutamate synthase (NADPH) large chain: DVJ78_11620; glutamate synthase (NADPH) small chain: DVJ78_11625.
  L-Glutamate <=> (S)-1-Pyrroline-5-carboxylate. (S)-1-Pyrroline-5-carboxylate + NAD+ + 2 H2O <=> L-Glutamate + NADH + H+ (R00707, EC 1.2.1.88). Catalysed by RHH-type transcriptional regulator, proline utilization regulon repressor / proline dehydrogenase / delta 1-pyrroline-5-carboxylate dehydrogenase: DVJ78_01165, DVJ78_02185.
  2-Oxoglutarate <=> L-Glutamate. L-Glutamate + NAD+ + H2O <=> 2-Oxoglutarate + Ammonia + NADH + H+ (R00243, EC 1.4.1.3). Catalysed by glutamate dehydrogenase (NAD(P)+): DVJ78_03860.
  (4R)-4-Hydroxy-2-oxoglutarate <=> L-erythro-4-Hydroxyglutamate. L-erythro-4-Hydroxyglutamate + 2-Oxoglutarate <=> (4R)-4-Hydroxy-2-oxoglutarate + L-Glutamate (R05052, EC 2.6.1.1). Catalysed by aspartate aminotransferase: DVJ78_06590.
  L-erythro-4-Hydroxyglutamate <=> L-1-Pyrroline-3-hydroxy-5-carboxylate. L-1-Pyrroline-3-hydroxy-5-carboxylate + NAD+ + 2 H2O <=> L-erythro-4-Hydroxyglutamate + NADH + H+ (R04444, EC 1.2.1.88). Catalysed by RHH-type transcriptional regulator, proline utilization regulon repressor / proline dehydrogenase / delta 1-pyrroline-5-carboxylate dehydrogenase: DVJ78_01165, DVJ78_02185.
  L-erythro-4-Hydroxyglutamate <=> L-1-Pyrroline-3-hydroxy-5-carboxylate. L-1-Pyrroline-3-hydroxy-5-carboxylate + NADP+ + 2 H2O <=> L-erythro-4-Hydroxyglutamate + NADPH + H+ (R04445, EC 1.2.1.88). Catalysed by RHH-type transcriptional regulator, proline utilization regulon repressor / proline dehydrogenase / delta 1-pyrroline-5-carboxylate dehydrogenase: DVJ78_01165, DVJ78_02185.
  L-erythro-4-Hydroxyglutamate <=> L-4-Hydroxyglutamate semialdehyde. L-erythro-4-Hydroxyglutamate + NADH + H+ <=> L-4-Hydroxyglutamate semialdehyde + NAD+ + H2O (R05051, EC 1.2.1.88). Catalysed by RHH-type transcriptional regulator, proline utilization regulon repressor / proline dehydrogenase / delta 1-pyrroline-5-carboxylate dehydrogenase: DVJ78_01165, DVJ78_02185.
  Glyoxylate <=> Glycolate. Glycolate + Acceptor <=> Glyoxylate + Reduced acceptor (R00476, EC 1.1.99.14). Catalysed by glycolate dehydrogenase FAD-linked subunit: DVJ78_10740.
  Pyridoxine <=> Pyridoxine phosphate. ATP + Pyridoxine <=> ADP + Pyridoxine phosphate (R01909, EC 2.7.1.35). Catalysed by pyridoxine kinase: DVJ78_01520.
  Glycine <=> L-Threonine. L-Threonine <=> Glycine + Acetaldehyde (R00751, EC 4.1.2.48). Catalysed by threonine aldolase: DVJ78_03975.
  Ammonia <=> Carbamoyl phosphate. ATP + Ammonia + HCO3- <=> ADP + Carbamoyl phosphate + H2O (R00150, EC 2.7.2.2). Catalysed by carbamate kinase: DVJ78_12225.
  Pyruvate <=> (S)-Lactate. (S)-Lactate + 2 Ferricytochrome c <=> Pyruvate + 2 Ferrocytochrome c + 2 H+ (R00196, EC 1.1.2.3). Catalysed by L-lactate dehydrogenase (cytochrome): DVJ78_17120.
  (S)-Lactate <=> Acetate. (S)-Lactate + Oxygen <=> Acetate + CO2 + H2O (R00319, EC 1.13.12.4). Catalysed by lactate 2-monooxygenase: DVJ78_02310.
  Acetate <=> Acetyl adenylate. ATP + Acetate <=> Diphosphate + Acetyl adenylate (R00316, EC 6.2.1.1). Catalysed by acetyl-CoA synthetase: acs, DVJ78_04120.
  Acetyl adenylate <=> Acetyl-CoA. Acetyl adenylate + CoA <=> AMP + Acetyl-CoA (R00236, EC 6.2.1.1). Catalysed by acetyl-CoA synthetase: acs, DVJ78_04120.
  Acetaldehyde <=> Acetate. Acetaldehyde + NAD+ + H2O <=> Acetate + NADH + H+ (R00710, EC 1.2.1.3). Catalysed by aldehyde dehydrogenase (NAD+): DVJ78_10730.
  Acetaldehyde <=> Acetate. Acetaldehyde + NADP+ + H2O <=> Acetate + NADPH + H+ (R00711, EC 1.2.1.-). Catalysed by aldehyde dehydrogenase: DVJ78_16605.
  Pyruvate <=> Acetyl-CoA. Pyruvate + CoA + NAD+ <=> Acetyl-CoA + CO2 + NADH + H+ (R00209, EC 1.2.1.104). Catalysed by pyruvate dehydrogenase E1 component: aceE (DVJ78_10995); dihydrolipoyl dehydrogenase: lpdA; pyruvate dehydrogenase E2 component (dihydrolipoyllysine-residue acetyltransferase): DVJ78_09565, sucB (DVJ78_11135).
  Pyruvate <=> L-Cysteine. L-Cysteine + H2O <=> Hydrogen sulfide + Pyruvate + Ammonia (R00782, EC 4.4.1.13). Catalysed by cysteine-S-conjugate beta-lyase: DVJ78_04135.
  L-Cystine <=> Thiocysteine. L-Cystine + H2O <=> Pyruvate + Ammonia + Thiocysteine (R02408, EC 4.4.1.13). Catalysed by cysteine-S-conjugate beta-lyase: DVJ78_04135.
  L-Cysteate <=> 3-Sulfopyruvate. L-Cysteate + 2-Oxoglutarate <=> 3-Sulfopyruvate + L-Glutamate (R02433, EC 2.6.1.1). Catalysed by aspartate aminotransferase: DVJ78_06590.
  D-Alanine <=> D-Alanyl-D-alanine. ATP + 2 D-Alanine <=> ADP + Orthophosphate + D-Alanyl-D-alanine (R01150, EC 6.3.2.4). Catalysed by D-alanine-D-alanine ligase: DVJ78_02560, DVJ78_08915.
  Pyruvate <=> Mercaptopyruvate. Mercaptopyruvate + Thioredoxin <=> Hydrogen sulfide + Pyruvate + Thioredoxin disulfide (R03105, EC 2.8.1.2). Catalysed by thiosulfate/3-mercaptopyruvate sulfurtransferase: DVJ78_11280.
  Pyruvate <=> Acetate. Pyruvate + Ubiquinone + H2O <=> Acetate + Ubiquinol + CO2 (R03145, EC 1.2.5.1). Catalysed by pyruvate dehydrogenase (quinone): DVJ78_04250, DVJ78_07815, DVJ78_08235.
  3-Sulfinylpyruvate <=> 3-Sulfino-L-alanine. 3-Sulfino-L-alanine + 2-Oxoglutarate <=> 3-Sulfinylpyruvate + L-Glutamate (R02619, EC 2.6.1.1). Catalysed by aspartate aminotransferase: DVJ78_06590.
  L-Cysteine + [Enzyme]-cysteine <=> [Enzyme]-S-sulfanylcysteine. [Enzyme]-cysteine + L-Cysteine <=> [Enzyme]-S-sulfanylcysteine + L-Alanine (R07460, EC 2.8.1.7). Catalysed by cysteine desulfurase: DVJ78_04430, DVJ78_14645.
  Taurine <=> Sulfoacetaldehyde. Taurine + 2-Oxoglutarate <=> Sulfoacetaldehyde + L-Glutamate (R01684, EC 2.6.1.55). Catalysed by taurine---2-oxoglutarate transaminase: DVJ78_09050.
  Mercaptopyruvate <=> L-Cysteine. L-Cysteine + 2-Oxoglutarate <=> Mercaptopyruvate + Glutamate (R00896, EC 2.6.1.1). Catalysed by aspartate aminotransferase: DVJ78_06590.
  Phosphoenolpyruvate <=> Pyruvate. Nucleoside triphosphate + Pyruvate <=> NDP + Phosphoenolpyruvate (R02320, EC 2.7.1.40). Catalysed by pyruvate kinase: pyk.
  Phosphoenolpyruvate <=> Enolpyruvoyl-2-diphospho-5'-guanosine. Phosphoenolpyruvate + GTP <=> Enolpyruvoyl-2-diphospho-5'-guanosine + Diphosphate (R12646, EC 2.7.7.105). Catalysed by 2-phospho-L-lactate/phosphoenolpyruvate guanylyltransferase: cofC.
  Enolpyruvoyl-2-diphospho-5'-guanosine <=> Dehydro coenzyme F420-0. Enolpyruvoyl-2-diphospho-5'-guanosine + 7,8-Didemethyl-8-hydroxy-5-deazariboflavin <=> GMP + Dehydro coenzyme F420-0 (R12648, EC 2.7.8.28). Catalysed by LPPG:FO 2-phospho-L-lactate transferase: DVJ78_09000.
  Oxaloacetate <=> L-Aspartate. L-Aspartate + H2O + Oxygen <=> Oxaloacetate + Ammonia + Hydrogen peroxide (R00357, EC 1.4.3.16). Catalysed by L-aspartate oxidase: nadB.
  2-Oxoglutarate <=> Succinyl-CoA. 2-Oxoglutarate + CoA + NAD+ <=> Succinyl-CoA + CO2 + NADH + H+ (R08549, EC 1.2.1.105). Catalysed by dihydrolipoyl dehydrogenase: lpdA; multifunctional 2-oxoglutarate metabolism enzyme: DVJ78_10340.
  D-Glutamate <=> D-Glutamine. D-Glutamine + H2O <=> D-Glutamate + Ammonia (R01579, EC 3.5.1.2). Catalysed by phosphoribosylformylglycinamidine synthase subunit PurQ / glutaminase: DVJ78_05780.
  5'-Methylthioadenosine <=> 5'-S-Methyl-5'-thioinosine. 5'-Methylthioadenosine + H2O <=> 5'-S-Methyl-5'-thioinosine + Ammonia (R09660, EC 3.5.4.31). Catalysed by 5-methylthioadenosine/S-adenosylhomocysteine deaminase: DVJ78_01540, DVJ78_05255, DVJ78_05870, DVJ78_16985.
  Succinate semialdehyde <=> 2,4-Dihydroxyhept-2-enedioate. Succinate semialdehyde + Pyruvate <=> 2,4-Dihydroxyhept-2-enedioate (R01647, EC 4.1.2.52). Catalysed by 4-hydroxy-2-oxoheptanedioate aldolase: DVJ78_01670, DVJ78_01735.
  2-Hydroxy-6-oxoocta-2,4,7-trienoate <=> 3-Vinylcatechol. 3-Vinylcatechol + Oxygen <=> 2-Hydroxy-6-oxoocta-2,4,7-trienoate (R05404, EC 1.13.11.2). Catalysed by catechol 2,3-dioxygenase: DVJ78_05810.
  (S)-3-Hydroxyisobutyrate <=> (S)-Methylmalonate semialdehyde. (S)-3-Hydroxyisobutyrate + NAD+ <=> (S)-Methylmalonate semialdehyde + NADH + H+ (R05066, EC 1.1.1.31). Catalysed by 3-hydroxyisobutyrate dehydrogenase: DVJ78_04850, DVJ78_13815, DVJ78_14425.
  (S)-Methylmalonate semialdehyde <=> Propanoyl-CoA. (S)-Methylmalonate semialdehyde + CoA + NAD+ <=> Propanoyl-CoA + CO2 + NADH + H+ (R00935, EC 1.2.1.27). Catalysed by malonate-semialdehyde dehydrogenase (acetylating) / methylmalonate-semialdehyde dehydrogenase: mmsA.
  (S)-Methylmalonate semialdehyde <=> Methylmalonate. (S)-Methylmalonate semialdehyde + NAD+ + H2O <=> Methylmalonate + NADH + H+ (R03869, EC 1.2.1.3). Catalysed by aldehyde dehydrogenase (NAD+): DVJ78_10730.
  (S)-Methylmalonate semialdehyde <=> L-3-Aminoisobutanoate. L-3-Aminoisobutanoate + 2-Oxoglutarate <=> (S)-Methylmalonate semialdehyde + L-Glutamate (R04188, EC 2.6.1.22). Catalysed by 4-aminobutyrate aminotransferase / (S)-3-amino-2-methylpropionate transaminase / 5-aminovalerate transaminase: gabT, DVJ78_05955.
  2-Methylpropanoyl-CoA <=> [Dihydrolipoyllysine-residue (2-methylpropanoyl)transferase] S-(2-methylpropanoyl)dihydrolipoyllysine. 2-Methylpropanoyl-CoA + Enzyme N6-(dihydrolipoyl)lysine <=> CoA + [Dihydrolipoyllysine-residue (2-methylpropanoyl)transferase] S-(2-methylpropanoyl)dihydrolipoyllysine (R02662, EC 2.3.1.168). Catalysed by 2-oxoisovalerate dehydrogenase E2 component (dihydrolipoyl transacylase): DVJ78_02795.
  2-Phenylacetamide <=> Phenylacetic acid. 2-Phenylacetamide + H2O <=> Phenylacetic acid + Ammonia (R02540, EC 3.5.1.4). Catalysed by amidase: DVJ78_00515, DVJ78_02855, DVJ78_05725, DVJ78_06440, DVJ78_09105, DVJ78_10445.
  Mandelonitrile <=> Prunasin. Prunasin + H2O <=> Mandelonitrile + D-Glucose (R02558, EC 3.2.1.21). Catalysed by beta-glucosidase: DVJ78_02055, DVJ78_05070, DVJ78_06925; beta-glucosidase: DVJ78_00290, DVJ78_09600.
  Prunasin <=> Amygdalin. Prunasin + D-Glucose <=> Amygdalin + H2O (R02985, EC 3.2.1.21). Catalysed by beta-glucosidase: DVJ78_02055, DVJ78_05070, DVJ78_06925; beta-glucosidase: DVJ78_00290, DVJ78_09600.
  Isoquercitrin <=> Rutin. Rutin + H2O <=> Isoquercitrin + beta-L-Rhamnose (R13063, EC 3.2.1.40). Catalysed by alpha-L-rhamnosidase: DVJ78_00350.
  Quercetin <=> Isoquercitrin. Isoquercitrin + H2O <=> Quercetin + beta-D-Glucose (R13065, EC 3.2.1.21). Catalysed by beta-glucosidase: DVJ78_02055, DVJ78_05070, DVJ78_06925; beta-glucosidase: DVJ78_00290, DVJ78_09600.
  Itaconate <=> Itaconyl-CoA. ATP + Itaconate + CoA <=> ADP + Orthophosphate + Itaconyl-CoA (R02404, EC 6.2.1.5). Catalysed by succinyl-CoA synthetase alpha subunit: DVJ78_15825; succinyl-CoA synthetase beta subunit: DVJ78_15830.
  D-Fructose 6-phosphate <=> D-Fructose 1,6-bisphosphate. Diphosphate + D-Fructose 6-phosphate <=> Orthophosphate + D-Fructose 1,6-bisphosphate (R00764, EC 2.7.1.90). Catalysed by ATP-dependent phosphofructokinase / diphosphate-dependent phosphofructokinase: DVJ78_11725.
  GTP <=> Guanosine 3'-diphosphate 5'-triphosphate. ATP + GTP <=> AMP + Guanosine 3'-diphosphate 5'-triphosphate (R00429, EC 2.7.6.5). Catalysed by GTP diphosphokinase / guanosine-3',5'-bis(diphosphate) 3'-diphosphatase: DVJ78_11395.
  Guanosine 3'-diphosphate 5'-triphosphate <=> Guanosine 3',5'-bis(diphosphate). Guanosine 3'-diphosphate 5'-triphosphate + H2O <=> Guanosine 3',5'-bis(diphosphate) + Orthophosphate (R03409, EC 3.6.1.11, 3.6.1.40). Catalysed by exopolyphosphatase / guanosine-5'-triphosphate,3'-diphosphate pyrophosphatase: DVJ78_06540.
  Guanosine 3',5'-bis(diphosphate) <=> GDP. Guanosine 3',5'-bis(diphosphate) + H2O <=> GDP + Diphosphate (R00336, EC 3.1.7.2). Catalysed by GTP diphosphokinase / guanosine-3',5'-bis(diphosphate) 3'-diphosphatase: DVJ78_11395.
  GDP <=> GTP. GTP + Pyruvate <=> GDP + Phosphoenolpyruvate (R00430, EC 2.7.1.40). Catalysed by pyruvate kinase: pyk.
  Guanine <=> GMP. GMP + Diphosphate <=> Guanine + 5-Phospho-alpha-D-ribose 1-diphosphate (R01229, EC 2.4.2.8). Catalysed by hypoxanthine phosphoribosyltransferase: hpt (DVJ78_16760).
  Xanthine <=> Xanthosine 5'-phosphate. Xanthosine 5'-phosphate + Diphosphate <=> Xanthine + 5-Phospho-alpha-D-ribose 1-diphosphate (R02142, EC 2.4.2.8). Catalysed by hypoxanthine phosphoribosyltransferase: hpt.
  Xanthosine 5'-phosphate <=> Xanthosine. Xanthosine 5'-phosphate + H2O <=> Xanthosine + Orthophosphate (R02719, EC 3.1.3.5). Catalysed by 5'-nucleotidase: DVJ78_05795; 5'-nucleotidase: DVJ78_04400.
  Xanthosine <=> Xanthine. Xanthosine + Orthophosphate <=> Xanthine + alpha-D-Ribose 1-phosphate (R02297, EC 2.4.2.1). Catalysed by purine-nucleoside phosphorylase: DVJ78_07825; purine-nucleoside phosphorylase: DVJ78_05270.
  dGTP <=> dGMP. dGTP + H2O <=> dGMP + Diphosphate (R01855, EC 3.6.1.-). Catalysed by XTP/dITP diphosphohydrolase: rdgB (DVJ78_10235).
  dGTP <=> Deoxyguanosine. dGTP + H2O <=> Deoxyguanosine + Triphosphate (R01856, EC 3.1.5.1). Catalysed by dGTPase: dgt (DVJ78_04285), DVJ78_10880.
  Deoxyguanosine <=> dGMP. dGMP + H2O <=> Deoxyguanosine + Orthophosphate (R01968, EC 3.1.3.5). Catalysed by 5'-nucleotidase: DVJ78_05795; 5'-nucleotidase: DVJ78_04400.
  Deoxyguanosine <=> Guanine. Deoxyguanosine + Orthophosphate <=> Guanine + 2-Deoxy-D-ribose 1-phosphate (R01969, EC 2.4.2.1). Catalysed by purine-nucleoside phosphorylase: DVJ78_07825; purine-nucleoside phosphorylase: DVJ78_05270.
  Dihydrofolate <=> Folate. Dihydrofolate + NAD+ <=> Folate + NADH + H+ (R02235, EC 1.5.1.3). Catalysed by dihydrofolate reductase: DVJ78_16415.
  Folate <=> Tetrahydrofolate. Tetrahydrofolate + 2 NAD+ <=> Folate + 2 NADH + 2 H+ (R00937, EC 1.5.1.3). Catalysed by dihydrofolate reductase: DVJ78_16415.
  Tetrahydrofolate <=> 10-Formyltetrahydrofolate. 10-Formyltetrahydrofolate + H2O <=> Formate + Tetrahydrofolate (R00944, EC 3.5.1.10). Catalysed by formyltetrahydrofolate deformylase: purU (DVJ78_15695).
  Folinic acid <=> 5,10-Methenyltetrahydrofolate. ATP + Folinic acid + H+ <=> ADP + Orthophosphate + 5,10-Methenyltetrahydrofolate (R02301, EC 6.3.3.2). Catalysed by 5-formyltetrahydrofolate cyclo-ligase: DVJ78_15275.
  Tetrahydrofolate <=> 10-Formyltetrahydrofolate. L-Methionyl-tRNA + 10-Formyltetrahydrofolate <=> Tetrahydrofolate + N-Formylmethionyl-tRNA (R03940, EC 2.1.2.9). Catalysed by methionyl-tRNA formyltransferase: fmt (DVJ78_11545).
  Tetrahydrofolate <=> 5,10-Methenyltetrahydrofolate. 5'-Phosphoribosylglycinamide + 5,10-Methenyltetrahydrofolate + H2O <=> 5'-Phosphoribosyl-N-formylglycinamide + Tetrahydrofolate (R04326, EC 2.1.2.2). Catalysed by phosphoribosylglycinamide formyltransferase 1: DVJ78_15810.
  Folate <=> Tetrahydrofolate. Tetrahydrofolate + 2 NADP+ <=> Folate + 2 NADPH + 2 H+ (R00940, EC 1.5.1.3). Catalysed by dihydrofolate reductase: DVJ78_16415.
  Dihydrofolate <=> Folate. Dihydrofolate + NADP+ <=> Folate + NADPH + H+ (R02236, EC 1.5.1.3). Catalysed by dihydrofolate reductase: DVJ78_16415.
  L-Methionine <=> Methanethiol. O-Acetyl-L-homoserine + Methanethiol <=> L-Methionine + Acetate (R00651, EC 2.5.1.49). Catalysed by O-acetylhomoserine (thiol)-lyase: DVJ78_10410, DVJ78_12720, DVJ78_13705.
  Thiosulfate <=> Sulfite. Thiosulfate + Cyanide ion <=> Sulfite + Thiocyanate (R01931, EC 2.8.1.1). Catalysed by thiosulfate/3-mercaptopyruvate sulfurtransferase: DVJ78_11280.
  Adenylyl sulfate <=> P1,P4-Bis(5'-adenosyl)tetraphosphate. Adenylyl sulfate + ATP <=> Sulfate + P1,P4-Bis(5'-adenosyl)tetraphosphate (R01618, EC 2.7.7.53). Catalysed by ATP adenylyltransferase: DVJ78_11345.
  Adenosine <=> Adenine. Adenosine + Orthophosphate <=> Adenine + alpha-D-Ribose 1-phosphate (R01561, EC 2.4.2.1). Catalysed by purine-nucleoside phosphorylase: DVJ78_07825; purine-nucleoside phosphorylase: DVJ78_05270.
  AMP <=> Adenine. AMP + Diphosphate <=> Adenine + 5-Phospho-alpha-D-ribose 1-diphosphate (R00190, EC 2.4.2.7). Catalysed by adenine phosphoribosyltransferase: DVJ78_14935.
  P1,P4-Bis(5'-adenosyl)tetraphosphate <=> ADP. ADP + ATP <=> Orthophosphate + P1,P4-Bis(5'-adenosyl)tetraphosphate (R00126, EC 2.7.7.53). Catalysed by ATP adenylyltransferase: DVJ78_11345.
  3',5'-Cyclic AMP <=> AMP. 3',5'-Cyclic AMP + H2O <=> AMP (R00191, EC 3.1.4.53). Catalysed by 3',5'-cyclic-AMP phosphodiesterase: DVJ78_14790, DVJ78_16560.
  dATP <=> dADP. dATP + Pyruvate <=> dADP + Phosphoenolpyruvate (R01138, EC 2.7.1.40). Catalysed by pyruvate kinase: pyk.
  dADP <=> dAMP. ATP + dAMP <=> ADP + dADP (R01547, EC 2.7.4.3). Catalysed by adenylate kinase: DVJ78_16100.
  dAMP <=> Deoxyadenosine. dAMP + H2O <=> Deoxyadenosine + Orthophosphate (R02088, EC 3.1.3.5). Catalysed by 5'-nucleotidase: DVJ78_05795; 5'-nucleotidase: DVJ78_04400.
  Deoxyadenosine <=> Deoxyinosine. Deoxyadenosine + H2O <=> Deoxyinosine + Ammonia (R02556, EC 3.5.4.4). Catalysed by adenosine deaminase: DVJ78_05265, DVJ78_07795.
  Deoxyadenosine <=> Adenine. Deoxyadenosine + Orthophosphate <=> Adenine + 2-Deoxy-D-ribose 1-phosphate (R02557, EC 2.4.2.1). Catalysed by purine-nucleoside phosphorylase: DVJ78_07825; purine-nucleoside phosphorylase: DVJ78_05270.
  Dimethyl sulfone <=> Methanesulfonic acid. Dimethyl sulfone + 2 Reduced FMN + 2 Oxygen <=> Methanesulfonic acid + Formaldehyde + 2 FMN + 2 H2O (R10203, EC 1.14.14.35). Catalysed by dimethylsulfone monooxygenase: DVJ78_12705.
  Methanesulfonic acid <=> Sulfite. Methanesulfonic acid + Reduced FMN + Oxygen <=> FMN + Sulfite + H2O + Formaldehyde (R10206, EC 1.14.14.34, 1.14.14.5). Catalysed by FMN reductase: DVJ78_10775, DVJ78_17240.
  1-(5'-Phosphoribosyl)-5-amino-4-imidazolecarboxamide <=> 5-Amino-4-imidazolecarboxyamide. 1-(5'-Phosphoribosyl)-5-amino-4-imidazolecarboxamide + Diphosphate <=> 5-Amino-4-imidazolecarboxyamide + 5-Phospho-alpha-D-ribose 1-diphosphate (R04378, EC 2.4.2.7). Catalysed by adenine phosphoribosyltransferase: DVJ78_14935.
  Inosine <=> Hypoxanthine. Inosine + H2O <=> Hypoxanthine + D-Ribose (R01770, EC 3.2.2.2). Catalysed by inosine/uridine nucleosidase: DVJ78_07775.
  Hypoxanthine <=> Deoxyinosine. Deoxyinosine + Orthophosphate <=> Hypoxanthine + 2-Deoxy-D-ribose 1-phosphate (R02748, EC 2.4.2.1). Catalysed by purine-nucleoside phosphorylase: DVJ78_07825; purine-nucleoside phosphorylase: DVJ78_05270.
  IMP <=> Hypoxanthine. IMP + Diphosphate <=> Hypoxanthine + 5-Phospho-alpha-D-ribose 1-diphosphate (R01132, EC 2.4.2.8). Catalysed by hypoxanthine phosphoribosyltransferase: hpt.
  IMP <=> GMP. IMP + Ammonia + NADP+ <=> GMP + NADPH + H+ (R01134, EC 1.7.1.7). Catalysed by GMP reductase: DVJ78_10345.
  Dimethylallyl diphosphate <=> tRNA containing 6-isopentenyladenosine. Dimethylallyl diphosphate + tRNA adenine <=> Diphosphate + tRNA containing 6-isopentenyladenosine (R01122, EC 2.5.1.75). Catalysed by tRNA dimethylallyltransferase: DVJ78_14065.
  3-Methyl-2-oxobutanoic acid <=> L-Valine. L-Valine + Pyruvate <=> 3-Methyl-2-oxobutanoic acid + L-Alanine (R01215, EC 2.6.1.66). Catalysed by alanine-synthesizing transaminase: DVJ78_16960.
  3-Methyl-2-oxobutanoic acid <=> [Dihydrolipoyllysine-residue (2-methylpropanoyl)transferase] S-(2-methylpropanoyl)dihydrolipoyllysine. 3-Methyl-2-oxobutanoic acid + Enzyme N6-(lipoyl)lysine <=> [Dihydrolipoyllysine-residue (2-methylpropanoyl)transferase] S-(2-methylpropanoyl)dihydrolipoyllysine + CO2 (R01701, EC 1.2.4.4). Catalysed by 2-oxoisovalerate dehydrogenase E1 component subunit alpha: DVJ78_02785, DVJ78_12550; 2-oxoisovalerate dehydrogenase E1 component subunit beta: DVJ78_02790; 2-oxoisovalerate dehydrogenase E1 component: DVJ78_09560.
  2-Oxobutanoate <=> 2-(alpha-Hydroxypropyl)thiamine diphosphate. 2-Oxobutanoate + Thiamin diphosphate <=> 2-(alpha-Hydroxypropyl)thiamine diphosphate + CO2 (R10996, EC 1.2.4.4). Catalysed by 2-oxoisovalerate dehydrogenase E1 component subunit alpha: DVJ78_02785, DVJ78_12550; 2-oxoisovalerate dehydrogenase E1 component subunit beta: DVJ78_02790; 2-oxoisovalerate dehydrogenase E1 component: DVJ78_09560.
